One subsystem of AGORA2 Enterococcus faecium 9830091 5, a genome-scale metabolic model of Enterococcus faecium 9830091 5, version 2.01: 3 reactions and 1 gene.

1. Myo-Inositol 1-Phosphatase, EC 3.1.3.25
   H2O + 1D-myo-inositol 1-phosphate(2-) => myo-inositol + phosphate  (cytosol)
   Genes: SGG_RS09275
   Rhea 27673; KEGG R01185; MetaNetX MNXR101570

2. Myo-Inositol 3-Phosphatase, EC 3.1.3.25
   H2O + 1D-myo-inositol 3-phosphate(2-) => myo-inositol + phosphate  (cytosol)
   Genes: SGG_RS09275
   Rhea 30742; KEGG R01187; MetaNetX MNXR101574

3. Myo-Inositol 4-Phosphatase, EC 3.1.3.25
   H2O + 1D-myo-inositol 4-phosphate(2-) => myo-inositol + phosphate  (cytosol)
   Genes: SGG_RS09275
   Rhea 30738; KEGG R01186; MetaNetX MNXR101579

Subsystem: Inositol phosphate metabolism